Magnetospirillum magneticum AMB-1 SEED model (ModelSEED/ProjectNotebooks): TCA Cycle
Organism: Paramagnetospirillum magneticum
16 reactions and 23 genes.

1. (S)-malate:NAD+ oxidoreductase (rxn00248), EC 1.1.1.37
   NAD + L-Malate ⇌ NADH + Oxaloacetate + H+  (cytosol)
   Genes: peg.3551

2. Citrate oxaloacetate-lyase ((pro-3S)-CH2COO- -->acetate) (rxn00265), EC 4.1.3.6
   Citrate ⇌ Acetate + Oxaloacetate  (cytosol)
   Genes: (peg.3542) or (peg.3570)

3. Citrate oxaloacetate-lyase ((pro-3S)-CH2COO- -> acetyl-CoA) (rxn00256), EC 2.3.3.1
   H2O + Acetyl-CoA + Oxaloacetate → CoA + H+ + Citrate  (cytosol)
   Genes: peg.2488

4. citrate hydro-lyase (rxn00973), EC 4.2.1.3
   Citrate ⇌ Isocitrate  (cytosol)
   Genes: peg.3280 and peg.3955

5. Isocitrate:NADP+ oxidoreductase (decarboxylating) (rxn01387), EC 1.1.1.42
   NADP + Isocitrate ⇌ NADPH + H+ + Oxalosuccinate  (cytosol)
   Genes: peg.574 and peg.575

6. Oxalosuccinate:NADP+ oxidoreductase (decarboxylating) (rxn00199), EC 1.1.1.42
   H+ + Oxalosuccinate → CO2 + 2-Oxoglutarate  (cytosol)
   Genes: peg.574 and peg.575

7. 2-oxoglutarate synthase (rev) (rxn05939), EC 1.2.7.3
   CO2 + H+ + Succinyl-CoA + Reducedferredoxin ⇌ CoA + 2-Oxoglutarate + Oxidizedferredoxin  (cytosol)
   Genes: peg.1877 and peg.1878

8. 2-Oxoglutarate:Thiamin diphosphate 2-oxidoreductase(decarboxylating (rxn00441), EC 1.2.4.2
   2-Oxoglutarate + TPP + H+ → CO2 + 3-Carboxy-1-hydroxypropyl-ThPP  (cytosol)
   Genes: peg.3554

9. 3-Carboxy-1-hydroxypropyl-ThPP:lipoamde (rxn02376), EC 1.2.4.2
   Lipoamide + 3-Carboxy-1-hydroxypropyl-ThPP ⇌ TPP + S-Succinyldihydrolipoamide  (cytosol)
   Genes: peg.3554

10. succinyl-CoA:enzyme N6-(dihydrolipoyl)lysine S-succinyltransferase (rxn01872), EC 2.3.1.61
   Succinyl-CoA + Dihydrolipoamide ⇌ CoA + S-Succinyldihydrolipoamide  (cytosol)
   Genes: peg.3555

11. isocitrate hydro-lyase (rxn01388), EC 4.2.1.3
   Isocitrate ⇌ H2O + cis-Aconitate  (cytosol)
   Genes: (peg.3280) or (peg.3955)

12. citrate hydro-lyase (rxn00974), EC 4.2.1.3
   Citrate ⇌ H2O + cis-Aconitate  (cytosol)
   Genes: (peg.3280) or (peg.3955)

13. (S)-Malate hydro-lyase (rxn00799), EC 4.2.1.2
   L-Malate ⇌ H2O + Fumarate  (cytosol)
   Genes: (peg.1187) or (peg.3279)

14. Succinate:(acceptor) oxidoreductase (rxn00288), EC 1.3.99.1
   FAD + Succinate ⇌ Fumarate + FADH2  (cytosol)
   Genes: (peg.3544 and peg.3545 and peg.3546 and peg.3547) or (peg.944)

15. Succinate:CoA ligase (ADP-forming) (rxn00285), EC 6.2.1.5
   ATP + CoA + Succinate ⇌ ADP + Phosphate + Succinyl-CoA  (cytosol)
   Genes: peg.3552 and peg.3553

16. Dihydrolipoamide:NAD+ oxidoreductase (rxn01241), EC 1.8.1.4
   NAD + Dihydrolipoamide ⇌ NADH + H+ + Lipoamide  (cytosol)
   Genes: (peg.2042) or (peg.3556)

Genes: peg.574, peg.575, peg.3280, peg.3955, peg.3551, peg.3542, peg.3570, peg.1187, peg.3279, peg.1877, peg.1878, peg.2488, peg.3552, peg.3553, peg.2042, peg.3556, peg.3544, peg.3545, peg.3546, peg.3547, peg.944, peg.3555, peg.3554